Cardiolipin Biosynthesis CL(i-15:0/i-15:0/i-17:0/20:0) (PW451854)

Organism: Homo sapiens
Category: Metabolic

Summary
Cardiolipin (CL) is an important component of the inner mitochondrial membrane where it constitutes about 20% of the total lipid composition. It is essential for the optimal function of numerous enzymes that are involved in mitochondrial energy metabolism (Wikipedia). Cardiolipin biosynthesis occurs mainly in the mitochondria, but there also exists an alternative synthesis route for CDP-diacylglycerol that takes place in the endoplasmic reticulum. This second route may supplement this pathway. All membrane-localized enzymes are coloured dark green in the image. First, dihydroxyacetone phosphate (or glycerone phosphate) from glycolysis is used by the cytosolic enzyme glycerol-3-phosphate dehydrogenase [NAD(+)] to synthesize sn-glycerol 3-phosphate. Second, the mitochondrial outer membrane enzyme glycerol-3-phosphate acyltransferase esterifies an acyl-group to the sn-1 position of sn-glycerol 3-phosphate to form 1-acyl-sn-glycerol 3-phosphate (lysophosphatidic acid or LPA). Third, the enzyme 1-acyl-sn-glycerol-3-phosphate acyltransferase converts LPA into phosphatidic acid (PA or 1,2-diacyl-sn-glycerol 3-phosphate) by esterifying an acyl-group to the sn-2 position of the glycerol backbone. PA is then transferred to the inner mitochondrial membrane to continue cardiolipin synthesis. Fourth, magnesium-dependent phosphatidate cytidylyltransferase catalyzes the conversion of PA into CDP-diacylglycerol. Fifth, CDP-diacylglycerol--glycerol-3-phosphate 3-phosphatidyltransferase synthesizes phosphatidylglycerophosphate (PGP). Sixth, phosphatidylglycerophosphatase and protein-tyrosine phosphatase dephosphorylates PGP to form phosphatidylglycerol (PG). Last, cardiolipin synthase catalyzes the synthesis of cardiolipin by transferring a phosphatidyl group from a second CDP-diacylglycerol to PG. It requires a divalent metal cation cofactor.

Reactions among these elements
1. Dihydroxyacetone phosphate + NADH => Glycerol 3-phosphate + NAD; catalyst: Glycerol-3-phosphate dehydrogenase [NAD(+)], cytoplasmic (GPD1)
2. Isopentadecanoyl-CoA + Glycerol 3-phosphate => Coenzyme A + LysoPA(i-15:0/0:0); catalyst: Glycerol-3-phosphate acyltransferase

Proteins
Glycerol-3-phosphate dehydrogenase [NAD(+)], cytoplasmic (GPD1, P21695); 1-Acyl-sn-glycerol-3-phosphate acyltransferase epsilon (AGPAT5, Q9NUQ2); Phosphatidate cytidylyltransferase 2 (CDS2, O95674); CDP-diacylglycerol--glycerol-3-phosphate 3-phosphatidyltransferase, mitochondrial (PGS1, Q32NB8); Phosphatidylglycerophosphatase and protein-tyrosine phosphatase 1 (PTPMT1, Q8WUK0); Cardiolipin synthase (CRLS1, Q9UJA2); Glycerol-3-phosphate acyltransferase

Genes in the diagram
GPAM

Metabolites
CDP-DG(i-15:0/i-15:0); Coenzyme A; Cytidine monophosphate; Cytidine triphosphate; Dihydroxyacetone phosphate; Glycerol 3-phosphate; Hydrogen Ion; Isopentadecanoyl-CoA; LysoPA(i-15:0/0:0); NAD; NADH; PA(i-15:0/i-15:0); PG(16:0/16:0); Phosphate; Pyrophosphate; Water

References
PMID 16678169, PMID 21173190, PMID 22409430, PMID 16460752